Benzoate degradation in Limosilactobacillus fermentum
Subsystem of Lactobacillus fermentum strain NCDC 400 (Tjmoutinho/Lactobacillus), a genome-scale metabolic model of Limosilactobacillus fermentum. It holds 3 reactions and 3 genes.
The model file names no subsystems; reactions are grouped by the subsystem or pathway that their identifiers have in BiGG, VMH, KEGG or MetaCyc, so a group may be only a fragment of its pathway.

reaction | equation | compartment | EC | gene rule | PMID
rxn01452_c: (S)-3-Hydroxybutanoyl-CoA:NADP+ oxidoreductase | NADP + (S)-3-Hydroxybutyryl-CoA <-> NADPH + H+ + Acetoacetyl-CoA | cytosol | 1.1.1.157 | 1613_._168_._peg_._466 or 1613_._168_._peg_._466 | -
rxn02483_c: 4-Carboxymuconolactone carboxy-lyase | H+ + 4-Carboxymuconolactone -> CO2 + 3-oxoadipate-enol-lactone | cytosol | 4.1.1.44 | 1613_._168_._peg_._1905 or 1613_._168_._peg_._1906 | -
rxn00961_c: 4-hydroxybenzoate,NADH:oxygen oxidoreductase (1-hydroxylating, decarboxylating) | H2O + NAD + CO2 + Quinol -> NADH + O2 + 2 H+ + 4-Hydroxybenzoate | cytosol | 1.14.13.64 | - | -

Genes: 1613_._168_._peg_._466, 1613_._168_._peg_._1905, 1613_._168_._peg_._1906